# Biosynthesis of secondary metabolites - Bradyrhizobium elkanii (part 2 of 3)
KEGG pathway bel01110
Organism: Bradyrhizobium elkanii (Prokaryotes > Bacteria > Alphaproteobacteria > Bradyrhizobium)
The steps and any description are KEGG's general ones. This genome's genes are matched to them by orthology.

Ubiquinone biosynthesis, prokaryotes, chorismate (+ polyprenyl-PP) => ubiquinol (module M00117, partly present):
4) 2-Polyprenylphenol <=> 2-Polyprenyl-6-hydroxyphenol. Reaction R08768. No gene is listed for this step.
5) 2-Polyprenyl-6-hydroxyphenol <=> 2-Polyprenyl-6-methoxyphenol. 2-Polyprenyl-6-hydroxyphenol + S-Adenosyl-L-methionine <=> 2-Polyprenyl-6-methoxyphenol + S-Adenosyl-L-homocysteine (R08769, EC 2.1.1.222). Catalysed by 2-polyprenyl-6-hydroxyphenyl methylase / 3-demethylubiquinone-9 3-methyltransferase: ubiG (BE61_11490), ubiG (BE61_83070).
6) 2-Polyprenyl-6-methoxyphenol <=> 2-Methoxy-6-all-trans-polyprenyl-1,4-benzoquinol. 2-Polyprenyl-6-methoxyphenol + Oxygen <=> 2-Methoxy-6-all-trans-polyprenyl-1,4-benzoquinol + H2O (R12658, EC 1.14.13.-). Catalysed by 2-octaprenyl-6-methoxyphenol hydroxylase: BE61_07390, ubiH (BE61_57340).
7) 2-Methoxy-6-all-trans-polyprenyl-1,4-benzoquinol <=> 5-Methoxy-2-methyl-3-(all-trans-polyprenyl)benzene-1,4-diol. S-Adenosyl-L-methionine + 2-Methoxy-6-all-trans-polyprenyl-1,4-benzoquinol <=> S-Adenosyl-L-homocysteine + 5-Methoxy-2-methyl-3-(all-trans-polyprenyl)benzene-1,4-diol (R09737, EC 2.1.1.201). Catalysed by demethylmenaquinone methyltransferase / 2-methoxy-6-polyprenyl-1,4-benzoquinol methylase: ubiE (BE61_09250).
8) 5-Methoxy-2-methyl-3-(all-trans-polyprenyl)benzene-1,4-diol <=> 3-Demethylubiquinol. Reaction R12067. No gene is listed for this step.
9) 3-Demethylubiquinol <=> Ubiquinol. S-Adenosyl-L-methionine + 3-Demethylubiquinol <=> S-Adenosyl-L-homocysteine + Ubiquinol (R12657, EC 2.1.1.64). Catalysed by 2-polyprenyl-6-hydroxyphenyl methylase / 3-demethylubiquinone-9 3-methyltransferase: ubiG.

Ornithine-ammonia cycle (module M00978, partly present):
1) Ammonia <=> L-Glutamine. ATP + L-Glutamate + Ammonia <=> ADP + Orthophosphate + L-Glutamine (R00253, EC 6.3.1.2). Catalysed by glutamine synthetase: BE61_37720, glnA (BE61_53380), glnA (BE61_54410), glnII (BE61_60720), BE61_76670, BE61_90360.
2) L-Glutamine <=> Carbamoyl phosphate. 2 ATP + L-Glutamine + HCO3- + H2O <=> 2 ADP + Orthophosphate + L-Glutamate + Carbamoyl phosphate (R00575, EC 6.3.5.5). Catalysed by carbamoyl-phosphate synthase large subunit: carB (BE61_82410); carbamoyl-phosphate synthase small subunit: carA (BE61_82270).
3) Carbamoyl phosphate <=> L-Citrulline. Carbamoyl phosphate + L-Ornithine <=> Orthophosphate + L-Citrulline (R01398, EC 2.1.3.3). Catalysed by ornithine carbamoyltransferase: argF (BE61_90110).
4) L-Citrulline <=> N-(L-Arginino)succinate. ATP + L-Citrulline + L-Aspartate <=> AMP + Diphosphate + N-(L-Arginino)succinate (R01954, EC 6.3.4.5). Catalysed by argininosuccinate synthase: argG (BE61_06430).
5) N-(L-Arginino)succinate <=> L-Arginine. N-(L-Arginino)succinate <=> Fumarate + L-Arginine (R01086, EC 4.3.2.1). Catalysed by argininosuccinate lyase: argH (BE61_18020).
6) L-Arginine <=> CO2 + Ammonia. Reaction R13308. No gene is listed for this step.

Phenylalanine biosynthesis, chorismate => phenylpyruvate => phenylalanine (module M00024, partly present):
1) Chorismate <=> Prephenate. Reaction R01715. No gene is listed for this step.
2) Prephenate <=> Phenylpyruvate. Prephenate <=> Phenylpyruvate + H2O + CO2 (R01373, EC 4.2.1.51, 4.2.1.91). Catalysed by cyclohexadienyl dehydratase: BE61_57140; prephenate dehydratase: pheA (BE61_89950).
3) Phenylpyruvate <=> L-Phenylalanine. L-Phenylalanine + 2-Oxoglutarate <=> Phenylpyruvate + L-Glutamate (R00694, EC 2.6.1.1, 2.6.1.57, 2.6.1.9). Catalysed by aspartate aminotransferase: BE61_01720, aatA (BE61_17980), aatA (BE61_24370); histidinol-phosphate aminotransferase: hisC, BE61_32660; aromatic-amino-acid transaminase: tyrB (BE61_79040).

C10-C20 isoprenoid biosynthesis, bacteria (module M00364, partly present):
1) Dimethylallyl diphosphate + Isopentenyl diphosphate <=> Geranyl diphosphate. Dimethylallyl diphosphate + Isopentenyl diphosphate <=> Diphosphate + Geranyl diphosphate (R01658, EC 2.5.1.1). Catalysed by farnesyl diphosphate synthase: ispA (BE61_11190), fpps (BE61_79100), BE61_p0920.
2) Geranyl diphosphate + Isopentenyl diphosphate <=> trans,trans-Farnesyl diphosphate. Geranyl diphosphate + Isopentenyl diphosphate <=> Diphosphate + trans,trans-Farnesyl diphosphate (R02003, EC 2.5.1.10). Catalysed by farnesyl diphosphate synthase: ispA, fpps, BE61_p0920.
3) trans,trans-Farnesyl diphosphate + Isopentenyl diphosphate <=> Geranylgeranyl diphosphate. Reaction R02061. No gene is listed for this step.

Tyrosine biosynthesis, chorismate => arogenate => tyrosine (module M00040, partly present):
1) Chorismate <=> Prephenate. Reaction R01715. No gene is listed for this step.
2) Prephenate <=> L-Arogenate. Oxaloacetate + L-Arogenate <=> L-Aspartate + Prephenate (R01731, EC 2.6.1.57). Catalysed by aromatic-amino-acid transaminase: tyrB.
3) L-Arogenate <=> L-Tyrosine. L-Arogenate + NAD+ <=> L-Tyrosine + CO2 + NADH + H+ (R00732, EC 1.3.1.43). Catalysed by cyclohexadieny/prephenate dehydrogenase: tyrC (BE61_18310).

Further reactions:
3-Oxo-OPC8-CoA <=> OPC6-CoA. OPC6-CoA + Acetyl-CoA <=> CoA + 3-Oxo-OPC8-CoA (R07891, EC 2.3.1.16). Catalysed by acetyl-CoA acyltransferase: atoB (BE61_13900), BE61_14580, BE61_24580, BE61_31560, BE61_88370.
3-Oxo-OPC6-CoA <=> OPC4-CoA. OPC4-CoA + Acetyl-CoA <=> CoA + 3-Oxo-OPC6-CoA (R07895, EC 2.3.1.16). Catalysed by acetyl-CoA acyltransferase: atoB, BE61_14580, BE61_24580, BE61_31560, BE61_88370.
3-Oxo-OPC4-CoA <=> (+)-7-Isojasmonic acid CoA. (+)-7-Isojasmonic acid CoA + Acetyl-CoA <=> CoA + 3-Oxo-OPC4-CoA (R07899, EC 2.3.1.16). Catalysed by acetyl-CoA acyltransferase: atoB, BE61_14580, BE61_24580, BE61_31560, BE61_88370.
Geranylgeranyl diphosphate <=> Prephytoene diphosphate. 2 Geranylgeranyl diphosphate <=> Diphosphate + Prephytoene diphosphate (R02065, EC 2.5.1.32). Catalysed by 15-cis-phytoene synthase: crtB (BE61_58350).
Prephytoene diphosphate <=> 15-cis-Phytoene. Prephytoene diphosphate <=> Diphosphate + 15-cis-Phytoene (R04218, EC 2.5.1.32). Catalysed by 15-cis-phytoene synthase: crtB.
Acetyl-CoA <=> Acetoacetyl-CoA. 2 Acetyl-CoA <=> CoA + Acetoacetyl-CoA (R00238, EC 2.3.1.16, 2.3.1.9). Catalysed by acetyl-CoA C-acetyltransferase: atoB (BE61_11300), atoB, BE61_14580, BE61_15240, BE61_24580, atoB (BE61_29490), BE61_31560, atoB (BE61_37820), atoB (BE61_47770), BE61_63090, BE61_63280, BE61_71090, BE61_88370.
(5S,6S)-6-Amino-5-hydroxycyclohexa-1,3-diene-1-carboxylate <=> (1R,6S)-6-Amino-5-oxocyclohex-2-ene-1-carboxylate (R09707, EC 5.3.3.17). Catalysed by trans-2,3-dihydro-3-hydroxyanthranilate isomerase: BE61_43650.
5-Methylphenazine-1-carboxylate <=> Pyocyanine. 5-Methylphenazine-1-carboxylate + NADH + Oxygen <=> Pyocyanine + NAD+ + CO2 + H2O (R11346, EC 1.14.13.218). Catalysed by 5-methylphenazine-1-carboxylate 1-monooxygenase: BE61_30130, BE61_67940.
Demethylmenaquinol <=> Menaquinol. Demethylmenaquinol + S-Adenosyl-L-methionine <=> Menaquinol + S-Adenosyl-L-homocysteine (R09736, EC 2.1.1.163). Catalysed by demethylmenaquinone methyltransferase / 2-methoxy-6-polyprenyl-1,4-benzoquinol methylase: ubiE.
D-Fructose 6-phosphate <=> D-Mannose 6-phosphate. D-Mannose 6-phosphate <=> D-Fructose 6-phosphate (R00772, EC 5.3.1.8). Catalysed by mannose-6-phosphate isomerase: manA (BE61_25710); mannose-1-phosphate guanylyltransferase / mannose-6-phosphate isomerase: manC (BE61_41010).
D-Mannose 6-phosphate <=> D-Mannose 1-phosphate (R01818, EC 5.4.2.8). Catalysed by phosphomannomutase / phosphoglucomutase: pmm (BE61_02770), BE61_92360.
D-Mannose 1-phosphate <=> GDP-mannose. GTP + D-Mannose 1-phosphate <=> Diphosphate + GDP-mannose (R00885, EC 2.7.7.13). Catalysed by mannose-1-phosphate guanylyltransferase / mannose-6-phosphate isomerase: manC.
L-Galactose <=> L-Galactono-1,4-lactone. L-Galactose + NAD+ <=> L-Galactono-1,4-lactone + NADH + H+ (R07675, EC 1.1.1.122). Catalysed by D-threo-aldose 1-dehydrogenase: BE61_28230.
Glycine <=> 5-Aminolevulinate. Succinyl-CoA + Glycine <=> 5-Aminolevulinate + CoA + CO2 (R00830, EC 2.3.1.37). Catalysed by 5-aminolevulinate synthase: hemA (BE61_15920).
Anthranilate <=> Anthraniloyl-CoA. ATP + Anthranilate + CoA <=> AMP + Diphosphate + Anthraniloyl-CoA (R00982, EC 6.2.1.32). Catalysed by 2-aminobenzoate-CoA ligase: BE61_67890.
Anthraniloyl-CoA <=> 2-Methylquinolin-4-ol. Anthraniloyl-CoA + 2 Malonyl-CoA <=> 2-Methylquinolin-4-ol + 3 CO2 + 3 CoA (R12049, EC 2.3.1.-). Catalysed by acyl carrier protein: acpP (BE61_61420).
Indoleglycerol phosphate <=> Indole. Indoleglycerol phosphate <=> Indole + D-Glyceraldehyde 3-phosphate (R02340, EC 4.2.1.20). Catalysed by tryptophan synthase alpha chain: trpA; tryptophan synthase beta chain: trpB.
L-Methionine <=> S-Adenosyl-L-methionine. Orthophosphate + Diphosphate + S-Adenosyl-L-methionine <=> ATP + L-Methionine + H2O (R00177, EC 2.5.1.6). Catalysed by S-adenosylmethionine synthetase: metK (BE61_40740), BE61_56700.
Octaketide bicyclic intermediate <=> (S)-Chiral alcohol. Octaketide bicyclic intermediate + NADPH + H+ <=> (S)-Chiral alcohol + NADP+ (R09306, EC 1.1.1.-). Catalysed by ketoreductase RED1: BE61_87580.
(S)-Chiral alcohol <=> (S)-Hemiketal (R09307). Catalysed by ketoreductase RED1: BE61_87580.
(S)-Hemiketal <=> (S)-DNPA. (S)-Hemiketal <=> (S)-DNPA + H2O (R09308, EC 4.2.1.-). Catalysed by ketoreductase RED1: BE61_87580.
L-Lysine <=> N6-Hydroxy-L-lysine. L-Lysine + Oxygen + NADPH + H+ <=> N6-Hydroxy-L-lysine + NADP+ + H2O (R00448, EC 1.14.13.59). Catalysed by lysine N6-hydroxylase: iucD (BE61_77460).
L-Arogenate <=> L-Phenylalanine. L-Arogenate <=> L-Phenylalanine + H2O + CO2 (R00691, EC 4.2.1.51, 4.2.1.91). Catalysed by cyclohexadienyl dehydratase: BE61_57140; prephenate dehydratase: pheA.
L-Glutamate + L-Cysteine => gamma-L-Glutamyl-L-cysteine. ATP + L-Glutamate + L-Cysteine <=> ADP + Orthophosphate + gamma-L-Glutamyl-L-cysteine (R00894, EC 6.3.2.2). Catalysed by glutamate---cysteine ligase: BE61_15300.
L-Histidine => Hercynine. L-Histidine + 3 S-Adenosyl-L-methionine + H+ <=> Hercynine + 3 S-Adenosyl-L-homocysteine (R01169, EC 2.1.1.44). Catalysed by L-histidine Nalpha-methyltransferase: BE61_43050.
trans,trans-Farnesyl diphosphate <=> di-trans,poly-cis-Undecaprenyl diphosphate. trans,trans-Farnesyl diphosphate + 8 Isopentenyl diphosphate <=> di-trans,poly-cis-Undecaprenyl diphosphate + 8 Diphosphate (R06447, EC 2.5.1.31). Catalysed by undecaprenyl diphosphate synthase: uppS (BE61_10170), uppS (BE61_54230).
trans,trans-Farnesyl diphosphate <=> all-trans-Octaprenyl diphosphate. trans,trans-Farnesyl diphosphate + 5 Isopentenyl diphosphate <=> all-trans-Octaprenyl diphosphate + 5 Diphosphate (R09248, EC 2.5.1.90). Catalysed by octaprenyl-diphosphate synthase: ispB (BE61_35100).
Acyl-carrier protein + Malonyl-CoA <=> Malonyl-[acyl-carrier protein]. Malonyl-CoA + Acyl-carrier protein <=> CoA + Malonyl-[acyl-carrier protein] (R01626, EC 2.3.1.39). Catalysed by [acyl-carrier-protein] S-malonyltransferase: fabD (BE61_61440).
Acetyl-CoA <=> Malonyl-CoA. ATP + Acetyl-CoA + HCO3- <=> ADP + Orthophosphate + Malonyl-CoA (R00742, EC 6.4.1.2). Catalysed by acetyl-CoA carboxylase, biotin carboxylase subunit: accC (BE61_59830), accC (BE61_65940); acetyl-CoA carboxylase carboxyl transferase subunit alpha: accA (BE61_11830); acetyl-CoA carboxylase carboxyl transferase subunit beta: accD (BE61_09090); acetyl-CoA carboxylase biotin carboxyl carrier protein: accB (BE61_59820); acetyl-CoA/propionyl-CoA/long-chain acyl-CoA carboxylase, biotin carboxylase, biotin carboxyl carrier protein: mccA (BE61_77560).
Acetaldehyde <=> Acetate. Acetaldehyde + NAD+ + H2O <=> Acetate + NADH + H+ (R00710, EC 1.2.1.3). Catalysed by aldehyde dehydrogenase (NAD+): BE61_72080, betB (BE61_72220), BE61_84280.
Acetate <=> Acetyl-CoA. ATP + Acetate + CoA <=> AMP + Diphosphate + Acetyl-CoA (R00235, EC 6.2.1.1). Catalysed by acetyl-CoA synthetase: acs (BE61_07050), acs (BE61_23030), BE61_23080, BE61_62960, BE61_64750, BE61_82220.
Propanoyl-CoA + Acetyl-CoA <=> 2-Methylacetoacetyl-CoA. Propanoyl-CoA + Acetyl-CoA <=> CoA + 2-Methylacetoacetyl-CoA (R00927, EC 2.3.1.16). Catalysed by acetyl-CoA acyltransferase: atoB, BE61_14580, BE61_24580, BE61_31560, BE61_88370.
cis-beta-D-Glucosyl-2-hydroxycinnamate <=> cis-2-Hydroxycinnamate. cis-beta-D-Glucosyl-2-hydroxycinnamate + H2O <=> cis-2-Hydroxycinnamate + D-Glucose (R04998, EC 3.2.1.21). Catalysed by beta-glucosidase: bglB (BE61_32180), bgl (BE61_84810).
Acetaldehyde <=> Acetate. Acetaldehyde + NADP+ + H2O <=> Acetate + NADPH + H+ (R00711, EC 1.2.1.-). Catalysed by aldehyde dehydrogenase: BE61_43750.
Malonyl-CoA <=> Dodecanoyl-[acyl-carrier protein]. Malonyl-CoA + Acetyl-CoA <=> Dodecanoyl-[acyl-carrier protein] (R11671). Catalysed by 3-oxoacyl-[acyl-carrier protein] reductase: fabG (BE61_18720), fabG (BE61_61430), BE61_63940, BE61_66820, phbB (BE61_73360), BE61_73650, BE61_86570, BE61_88980, bdhA (BE61_88990); [acyl-carrier-protein] S-malonyltransferase: fabD.
4-Hydroxybenzoyl-CoA <=> 4-Hydroxybenzoate. 4-Hydroxybenzoyl-CoA + H2O <=> 4-Hydroxybenzoate + CoA (R01301, EC 3.1.2.23). Catalysed by 4-hydroxybenzoyl-CoA thioesterase: BE61_14340.
L-Aspartate <=> Oxaloacetate. L-Aspartate + 2-Oxoglutarate <=> Oxaloacetate + L-Glutamate (R00355, EC 2.6.1.1). Catalysed by aspartate aminotransferase: BE61_01720, aatA.
Oxaloacetate <=> Phosphoenolpyruvate. ATP + Oxaloacetate <=> ADP + Phosphoenolpyruvate + CO2 (R00341, EC 4.1.1.49). Catalysed by phosphoenolpyruvate carboxykinase (ATP): pckA (BE61_90820).
Phosphoenolpyruvate + Glycerone <=> Pyruvate + Glycerone phosphate (R01012, EC 2.7.1.121). Catalysed by phosphoenolpyruvate---glycerone phosphotransferase subunit DhaK: BE61_46110.
Pyruvate <=> Phosphoenolpyruvate. ATP + Pyruvate + H2O <=> AMP + Phosphoenolpyruvate + Orthophosphate (R00199, EC 2.7.9.2). Catalysed by pyruvate, water dikinase: BE61_84850.
Pyruvate <=> Phosphoenolpyruvate. ATP + Pyruvate <=> ADP + Phosphoenolpyruvate (R00200, EC 2.7.1.40). Catalysed by pyruvate kinase: pykA (BE61_22340), pykA (BE61_22350), pykA (BE61_66170).
Pyruvate <=> Acetyl-CoA. Pyruvate + CoA + NAD+ <=> Acetyl-CoA + CO2 + NADH + H+ (R00209, EC 1.2.1.104). Catalysed by pyruvate dehydrogenase E1 component subunit alpha: BE61_54900; pyruvate dehydrogenase E1 component subunit beta: BE61_54910; pyruvate dehydrogenase E1 component: BE61_72090; dihydrolipoyl dehydrogenase: lpdA, BE61_54970; pyruvate dehydrogenase E2 component (dihydrolipoyllysine-residue acetyltransferase): aceF (BE61_54940).
Pyruvate <=> Acetyl-CoA. 2 Reduced ferredoxin + Acetyl-CoA + CO2 + 2 H+ <=> 2 Oxidized ferredoxin + Pyruvate + CoA (R01196, EC 1.2.7.11). Catalysed by 2-oxoglutarate/2-oxoacid ferredoxin oxidoreductase subunit alpha: korA (BE61_34710); 2-oxoglutarate/2-oxoacid ferredoxin oxidoreductase subunit beta: korB (BE61_34700).
Sinapyl alcohol <=> Syringyl lignin (R03919, EC 1.11.1.21). Catalysed by catalase-peroxidase: BE61_88920.
Dopamine <=> 3,4-Dihydroxyphenylacetaldehyde. Dopamine + H2O + Oxygen <=> 3,4-Dihydroxyphenylacetaldehyde + Ammonia + Hydrogen peroxide (R04300, EC 1.4.3.21, 1.4.3.4). Catalysed by monoamine oxidase: aofH (BE61_06690), BE61_75370; primary-amine oxidase: BE61_66890.
L-Tyrosine <=> 3-(4-Hydroxyphenyl)pyruvate. L-Tyrosine + 2-Oxoglutarate <=> 3-(4-Hydroxyphenyl)pyruvate + L-Glutamate (R00734, EC 2.6.1.1, 2.6.1.57, 2.6.1.9). Catalysed by aspartate aminotransferase: BE61_01720, aatA; histidinol-phosphate aminotransferase: hisC, BE61_32660; aromatic-amino-acid transaminase: tyrB.
Coniferyl alcohol <=> Guaiacyl lignin (R02596, EC 1.11.1.21). Catalysed by catalase-peroxidase: BE61_88920.
4-Coumaryl alcohol <=> p-Hydroxyphenyl lignin (R04007, EC 1.11.1.21). Catalysed by catalase-peroxidase: BE61_88920.
Dimethylallyl diphosphate <=> tRNA containing 6-isopentenyladenosine. Dimethylallyl diphosphate + tRNA adenine <=> Diphosphate + tRNA containing 6-isopentenyladenosine (R01122, EC 2.5.1.75). Catalysed by tRNA dimethylallyltransferase: miaA (BE61_36910).
Dimethylallyl diphosphate <=> 1-Hydroxy-2-methyl-2-butenyl 4-diphosphate. Dimethylallyl diphosphate + 2 Oxidized ferredoxin + H2O <=> 1-Hydroxy-2-methyl-2-butenyl 4-diphosphate + 2 Reduced ferredoxin + 2 H+ (R08210, EC 1.17.7.4). Catalysed by 4-hydroxy-3-methylbut-2-en-1-yl diphosphate reductase: BE61_70370, BE61_88690.
Menaquinone <=> Menaquinol. Menaquinone + H+ + NADH <=> Menaquinol + NAD+ (R02964, EC 1.6.5.2). Catalysed by NAD(P)H dehydrogenase (quinone): wrbA (BE61_83810).
Phenazine-1-carboxylate <=> 1-Hydroxyphenazine. Phenazine-1-carboxylate + NADH + Oxygen + H+ <=> 1-Hydroxyphenazine + NAD+ + CO2 + H2O (R11578, EC 1.14.13.218). Catalysed by 5-methylphenazine-1-carboxylate 1-monooxygenase: BE61_30130, BE61_67940.
Isochorismate <=> Salicylate. Isochorismate <=> Salicylate + Pyruvate (R06602, EC 4.2.99.21). Catalysed by isochorismate pyruvate lyase: BE61_59050.
Phylloquinol <=> Phylloquinone. Phylloquinone + NADH + H+ <=> Phylloquinol + NAD+ (R03816, EC 1.6.5.2). Catalysed by NAD(P)H dehydrogenase (quinone): wrbA.
2-Oxoglutarate <=> Succinyl-CoA. 2 Reduced ferredoxin + Succinyl-CoA + CO2 + 2 H+ <=> 2 Oxidized ferredoxin + 2-Oxoglutarate + CoA (R01197, EC 1.2.7.11, 1.2.7.3). Catalysed by 2-oxoglutarate/2-oxoacid ferredoxin oxidoreductase subunit alpha: korA; 2-oxoglutarate/2-oxoacid ferredoxin oxidoreductase subunit beta: korB.
2-Oxoglutarate <=> Succinyl-CoA. 2-Oxoglutarate + CoA + NAD+ <=> Succinyl-CoA + CO2 + NADH + H+ (R08549, EC 1.2.1.105). Catalysed by 2-oxoglutarate dehydrogenase E1 component: sucA (BE61_05610); dihydrolipoyl dehydrogenase: lpdA, BE61_54970; 2-oxoglutarate dehydrogenase E2 component (dihydrolipoamide succinyltransferase): BE61_05600.
L-Glutamate <=> 2-Oxoglutarate. 2 L-Glutamate + NADP+ <=> L-Glutamine + 2-Oxoglutarate + NADPH + H+ (R00114, EC 1.4.1.13). Catalysed by glutamate synthase (NADPH) large chain: gltB (BE61_85640); glutamate synthase (NADPH) small chain: gltD (BE61_85650).
L-Glutamate <=> L-Glutamyl 5-phosphate. ATP + L-Glutamate <=> ADP + L-Glutamyl 5-phosphate (R00239, EC 2.7.2.11). Catalysed by glutamate 5-kinase: proB (BE61_05370).
L-Glutamate <=> N-Acetyl-L-glutamate. Acetyl-CoA + L-Glutamate <=> CoA + N-Acetyl-L-glutamate (R00259, EC 2.3.1.1). Catalysed by glutamate N-acetyltransferase / amino-acid N-acetyltransferase: argJ (BE61_11600).
N-Acetyl-L-glutamate <=> N-Acetyl-L-glutamate 5-phosphate. ATP + N-Acetyl-L-glutamate <=> ADP + N-Acetyl-L-glutamate 5-phosphate (R02649, EC 2.7.2.8). Catalysed by acetylglutamate kinase: argB (BE61_02550).
Uroporphyrinogen I <=> Coproporphyrinogen I. Uroporphyrinogen I <=> Coproporphyrinogen I + 4 CO2 (R04972, EC 4.1.1.37). Catalysed by uroporphyrinogen decarboxylase: hemE.
13(1)-Oxo-magnesium-protoporphyrin IX 13-monomethyl ester <=> Divinylprotochlorophyllide. 13(1)-Oxo-magnesium-protoporphyrin IX 13-monomethyl ester + S-Adenosyl-L-methionine <=> Divinylprotochlorophyllide + 5'-Deoxyadenosine + L-Methionine (R06270, EC 1.21.98.3). Catalysed by anaerobic magnesium-protoporphyrin IX monomethyl ester cyclase: bchE (BE61_10180).
13(1)-Hydroxy-magnesium-protoporphyrin IX 13-monomethyl ester <=> 13(1)-Oxo-magnesium-protoporphyrin IX 13-monomethyl ester. 13(1)-Hydroxy-magnesium-protoporphyrin IX 13-monomethyl ester + S-Adenosyl-L-methionine <=> 13(1)-Oxo-magnesium-protoporphyrin IX 13-monomethyl ester + 5'-Deoxyadenosine + L-Methionine (R06269, EC 1.21.98.3). Catalysed by anaerobic magnesium-protoporphyrin IX monomethyl ester cyclase: bchE.
Magnesium protoporphyrin monomethyl ester <=> 13(1)-Hydroxy-magnesium-protoporphyrin IX 13-monomethyl ester. Magnesium protoporphyrin monomethyl ester + S-Adenosyl-L-methionine + H2O <=> 13(1)-Hydroxy-magnesium-protoporphyrin IX 13-monomethyl ester + 5'-Deoxyadenosine + L-Methionine (R06268, EC 1.21.98.3). Catalysed by anaerobic magnesium-protoporphyrin IX monomethyl ester cyclase: bchE.
Heme <=> Heme O. Heme + H2O + trans,trans-Farnesyl diphosphate <=> Heme O + Diphosphate (R07411, EC 2.5.1.141). Catalysed by heme o synthase: cyoE (BE61_15450), coxE (BE61_45280).
Heme O <=> Heme A. Heme O + H2O + 2 Acceptor <=> Heme A + 2 Reduced acceptor (R07412, EC 1.17.99.9). Catalysed by heme a synthase: cox15 (BE61_53160).
Heme <=> Biliverdin-IX-delta. Heme + 3 Reduced acceptor + 3 Oxygen <=> Biliverdin-IX-delta + CO + Fe2+ + 3 Acceptor + 3 H2O (R11816, EC 1.14.99.58). Catalysed by heme oxygenase (biliverdin-IX-beta and delta-forming): BE61_90830.
3-Phospho-D-glycerate <=> 3-Phospho-D-glyceroyl phosphate. ATP + 3-Phospho-D-glycerate <=> ADP + 3-Phospho-D-glyceroyl phosphate (R01512, EC 2.7.2.3). Catalysed by phosphoglycerate kinase: pgk (BE61_86400).
3-Phospho-D-glycerate <=> 3-Phosphonooxypyruvate. 3-Phospho-D-glycerate + NAD+ <=> 3-Phosphonooxypyruvate + NADH + H+ (R01513, EC 1.1.1.95). Catalysed by D-3-phosphoglycerate dehydrogenase / 2-oxoglutarate reductase: serA (BE61_24570), BE61_24750, BE61_29310, BE61_33880, BE61_36580, BE61_57110, BE61_68120, BE61_71260, BE61_75860.
L-Serine <=> Pyruvate. L-Serine <=> Pyruvate + Ammonia (R00220, EC 4.3.1.17, 4.3.1.19). Catalysed by L-serine dehydratase: sdaA (BE61_87610); threonine dehydratase: ilvA (BE61_10210), BE61_33770, ilvA (BE61_36930), BE61_41130, BE61_66240.
L-Serine <=> O-Phospho-L-serine. O-Phospho-L-serine + H2O <=> L-Serine + Orthophosphate (R00582, EC 3.1.3.3). Catalysed by phosphoserine phosphatase: serB (BE61_36900).
O-Phospho-L-serine <=> 3-Phosphonooxypyruvate. O-Phospho-L-serine + 2-Oxoglutarate <=> 3-Phosphonooxypyruvate + L-Glutamate (R04173, EC 2.6.1.52). Catalysed by phosphoserine aminotransferase: serC (BE61_24560).
L-Cystathionine <=> L-Homocysteine. L-Cystathionine + H2O <=> L-Homocysteine + Ammonia + Pyruvate (R01286, EC 4.4.1.13). Catalysed by cysteine-S-conjugate beta-lyase: metC (BE61_55440).
L-Homocysteine <=> L-Methionine. 5-Methyltetrahydrofolate + L-Homocysteine <=> Tetrahydrofolate + L-Methionine (R00946, EC 2.1.1.13). Catalysed by 5-methyltetrahydrofolate--homocysteine methyltransferase: metH (BE61_89980).
2-(2'-Methylthio)ethylmalic acid <=> 3-(2'-Methylthio)ethylmalic acid (R08620, EC 4.2.1.170). Catalysed by 3-isopropylmalate/(R)-2-methylmalate dehydratase large subunit: leuC.
2-Oxo-5-methylthiopentanoic acid <=> Homomethionine. 2-Oxo-5-methylthiopentanoic acid + L-Amino acid <=> Homomethionine + 2-Oxo acid (R08622, EC 2.6.1.-). Catalysed by branched-chain amino acid aminotransferase: BE61_82690.
L-Homocysteine <=> L-Methionine. 5-Methyltetrahydropteroyltri-L-glutamate + L-Homocysteine <=> Tetrahydropteroyltri-L-glutamate + L-Methionine (R04405, EC 2.1.1.14). Catalysed by 5-methyltetrahydropteroyltriglutamate--homocysteine methyltransferase: metE (BE61_44090), metE (BE61_77000).
D-Glycerate <=> 2-Phospho-D-glycerate. D-Glycerate + ATP <=> 2-Phospho-D-glycerate + ADP (R08572, EC 2.7.1.165). Catalysed by glycerate 2-kinase: ttuD (BE61_14450), BE61_66160.
2-Phospho-D-glycerate <=> Phosphoenolpyruvate. 2-Phospho-D-glycerate <=> Phosphoenolpyruvate + H2O (R00658, EC 4.2.1.11). Catalysed by enolase 1/2/3: BE61_54860.
2-Phospho-D-glycerate <=> 3-Phospho-D-glycerate (R01518, EC 5.4.2.11). Catalysed by 2,3-bisphosphoglycerate-dependent phosphoglycerate mutase: BE61_08310.
Ammonia <=> Carbamoyl phosphate. ATP + Ammonia + HCO3- <=> ADP + Carbamoyl phosphate + H2O (R00150, EC 2.7.2.2). Catalysed by carbamate kinase: BE61_27800.
Ammonia <=> L-Glutamine. L-Glutamine + H2O <=> L-Glutamate + Ammonia (R00256, EC 3.5.1.2, 6.3.5.5). Catalysed by glutaminase: BE61_47430, glsA (BE61_63200); carbamoyl-phosphate synthase large subunit: carB; carbamoyl-phosphate synthase small subunit: carA; phosphoribosylformylglycinamidine synthase subunit PurQ / glutaminase: purQ (BE61_42890).
L-Proline <=> (S)-1-Pyrroline-5-carboxylate. L-Proline + NAD+ <=> (S)-1-Pyrroline-5-carboxylate + NADH + H+ (R01248, EC 1.5.1.2). Catalysed by pyrroline-5-carboxylate reductase: proC (BE61_82650).
L-Proline <=> (S)-1-Pyrroline-5-carboxylate. L-Proline + NADP+ <=> (S)-1-Pyrroline-5-carboxylate + NADPH + H+ (R01251, EC 1.5.1.2). Catalysed by pyrroline-5-carboxylate reductase: proC.
L-Proline <=> (S)-1-Pyrroline-5-carboxylate. L-Proline + Quinone <=> (S)-1-Pyrroline-5-carboxylate + Hydroquinone (R01253, EC 1.5.5.2). Catalysed by RHH-type transcriptional regulator, proline utilization regulon repressor / proline dehydrogenase / delta 1-pyrroline-5-carboxylate dehydrogenase: putA (BE61_32390).
ATP + Glycerol <=> ADP + sn-Glycerol 3-phosphate (R00847, EC 2.7.1.30). Catalysed by glycerol kinase: glpK (BE61_90050).
Links D-Glyceraldehyde and D-Glycerate. D-Glyceraldehyde + NAD+ + H2O <=> D-Glycerate + NADH + H+ (R01752, EC 1.2.1.3). Catalysed by aldehyde dehydrogenase (NAD+): BE61_72080, betB, BE61_84280.
CDP-diacylglycerol <=> Phosphatidylserine. CDP-diacylglycerol + L-Serine <=> CMP + Phosphatidylserine (R01800, EC 2.7.8.8). Catalysed by CDP-diacylglycerol---serine O-phosphatidyltransferase: BE61_01730, pssA (BE61_64110).
Phosphatidylserine <=> Phosphatidylethanolamine. Phosphatidylserine <=> Phosphatidylethanolamine + CO2 (R02055, EC 4.1.1.65). Catalysed by phosphatidylserine decarboxylase: BE61_35700, BE61_64120.
Phosphatidate <=> CDP-diacylglycerol. CTP + Phosphatidate <=> Diphosphate + CDP-diacylglycerol (R01799, EC 2.7.7.41). Catalysed by phosphatidate cytidylyltransferase: cdsA (BE61_54240).
CDP-diacylglycerol <=> Phosphatidylcholine. CDP-diacylglycerol + Choline <=> CMP + Phosphatidylcholine (R05794, EC 2.7.8.24). Catalysed by phosphatidylcholine synthase: pcs (BE61_57330).
Phosphatidate <=> 1-Acyl-sn-glycerol 3-phosphate. Phosphatidate + CoA <=> 1-Acyl-sn-glycerol 3-phosphate + Acyl-CoA (R02241, EC 2.3.1.51). Catalysed by 1-acyl-sn-glycerol-3-phosphate acyltransferase: plsC (BE61_18160).
Phosphatidylcholine <=> 1,2-Diacyl-sn-glycerol. Phosphatidylcholine + H2O <=> 1,2-Diacyl-sn-glycerol + Choline phosphate (R01312, EC 3.1.4.3). Catalysed by phospholipase C: BE61_49380.
1,2-Diacyl-sn-glycerol <=> Phosphatidate. ATP + 1,2-Diacyl-sn-glycerol <=> ADP + Phosphatidate (R02240, EC 2.7.1.107). Catalysed by diacylglycerol kinase (ATP): BE61_64220.
Links Triacylglycerol and 1,2-Diacyl-sn-glycerol. Triacylglycerol + CoA <=> 1,2-Diacyl-sn-glycerol + Acyl-CoA (R02251, EC 2.3.1.20). Catalysed by wax synthase / diacylglycerol O-acyltransferase: BE61_71620, BE61_87490.
Phosphatidylethanolamine <=> 1,2-Diacyl-sn-glycerol. Phosphatidylethanolamine + H2O <=> 1,2-Diacyl-sn-glycerol + Ethanolamine phosphate (R02052, EC 3.1.4.3). Catalysed by phospholipase C: BE61_49380.
Phosphatidylethanolamine <=> Phosphatidyl-N-methylethanolamine. S-Adenosyl-L-methionine + Phosphatidylethanolamine <=> S-Adenosyl-L-homocysteine + Phosphatidyl-N-methylethanolamine (R02056, EC 2.1.1.17). Catalysed by phosphatidylethanolamine/phosphatidyl-N-methylethanolamine N-methyltransferase: BE61_05100, pmtA (BE61_08260), BE61_25380, BE61_35670, BE61_54760.
Phosphatidyl-N-methylethanolamine <=> Phosphatidyl-N-dimethylethanolamine. S-Adenosyl-L-methionine + Phosphatidyl-N-methylethanolamine <=> S-Adenosyl-L-homocysteine + Phosphatidyl-N-dimethylethanolamine (R03424, EC 2.1.1.71). Catalysed by phosphatidylethanolamine/phosphatidyl-N-methylethanolamine N-methyltransferase: BE61_05100, pmtA, BE61_25380, BE61_35670, BE61_54760.
Phosphatidyl-N-dimethylethanolamine <=> Phosphatidylcholine. S-Adenosyl-L-methionine + Phosphatidyl-N-dimethylethanolamine <=> S-Adenosyl-L-homocysteine + Phosphatidylcholine (R01320, EC 2.1.1.71). Catalysed by phosphatidylethanolamine/phosphatidyl-N-methylethanolamine N-methyltransferase: BE61_05100, pmtA, BE61_25380, BE61_35670, BE61_54760.
ADP <=> ATP. ATP + NDP <=> ADP + Nucleoside triphosphate (R00331, EC 2.7.4.6). Catalysed by nucleoside-diphosphate kinase: ndk (BE61_61220).
L-Ornithine <=> L-Glutamate 5-semialdehyde. L-Ornithine + 2-Oxoglutarate <=> L-Glutamate 5-semialdehyde + L-Glutamate (R00667, EC 2.6.1.13). Catalysed by ornithine--oxo-acid transaminase: BE61_70340, rocD (BE61_71840).
L-Glutamate 5-semialdehyde <=> L-Glutamyl 5-phosphate. L-Glutamate 5-semialdehyde + Orthophosphate + NADP+ <=> L-Glutamyl 5-phosphate + NADPH + H+ (R03313, EC 1.2.1.41). Catalysed by glutamate-5-semialdehyde dehydrogenase: proA (BE61_05380).
N-Acetyl-L-glutamate 5-semialdehyde <=> N-Acetyl-L-glutamate 5-phosphate. N-Acetyl-L-glutamate 5-semialdehyde + Orthophosphate + NADP+ <=> N-Acetyl-L-glutamate 5-phosphate + NADPH + H+ (R03443, EC 1.2.1.38). Catalysed by N-acetyl-gamma-glutamyl-phosphate reductase: BE61_59240, BE61_59250.
L-Ornithine <=> Putrescine. L-Ornithine <=> Putrescine + CO2 (R00670, EC 4.1.1.17). Catalysed by ornithine decarboxylase: BE61_44880, speF (BE61_85790).
N-Methylputrescine <=> 1-Methylpyrrolinium. N-Methylputrescine + Oxygen + H+ <=> 1-Methylpyrrolinium + Hydrogen peroxide + Ammonia (R04027, EC 1.4.3.21). Catalysed by primary-amine oxidase: BE61_66890.
sn-Glycerol 3-phosphate <=> Glycerone phosphate. sn-Glycerol 3-phosphate + NAD+ <=> Glycerone phosphate + NADH + H+ (R00842, EC 1.1.1.94). Catalysed by glycerol-3-phosphate dehydrogenase (NAD(P)+): gpsA (BE61_07000).
